Phospholipid Biosynthesis CL(14:1(11Z)/14:1(11Z)/18:1(11Z)/26:0) (PW758715)

Organism: Escherichia coli
Category: Metabolic

Summary:
Phospholipids are membrane components in E. coli. The major phospholipids of E. coli are phosphatidylethanolamine, phosphatidylglycerol and cardiolipin. All phospholipids contain sn-glycerol-3-phosphate esterified with fatty acids at the sn-1 and sn-2 positions. The reaction starts from a glycerone phosphate (dihydroxyacetone phosphate) produced in glycolysis. The glycerone phosphate is transformed to a sn-glycerol 3-phosphate (glycerol 3 phosphate) by NADPH driven glycerol-3-phosphate dehydrogenase. Sn-glycerol 3-phosphate is transformed to a 1-acyl-sn-glycerol 3-phosphate(1-oleyl-2-lyso-phosphatidate , 1-palmitoylglycerol 3-phosphate , 1-stearoyl-sn-glycerol 3-phosphate). This can be achieve by a sn-glycerol-3-phosphate 1-0-acyltransferase that interacts either with a long-chain acyl-CoA or with an acyl-[acp]. The 1-acyl-sn-glycerol 3-phosphate is transformed into a 1,2-diacyl-sn-glycerol 3-phosphate through a 1-acylglycerol-3-phosphate O-acyltransferase. This compound is then converted into a CPD-diacylglycerol through a CTP (phosphatidate cytididyltransferase. CPD-diacylglycerol can be transformed either to a L-1-phosphatidylserine or a L-1-phosphatidylglycerol-phosphate through a phosphatidylserine synthase or a phosphatidylglycerophosphate synthase respectively. The L-1-phosphatidylserine transforms into L-1-phosphatidylethanolamine through a phosphatidylserine decarboxylase, o the other hand L-1-phosphatidylglycerol-phosphate gets transformed into a L-1-phosphatidyl-glycerol through a phosphatidylglycerophosphatase. These 2 products combines produce a cardiolipin and a ethanolamine. The L-1 phosphatidyl-glycerol can also interact with cardiolipin synthase resulting in a glycerol and a cardiolipin.

References:
PMID 26443744